One subsystem of 153721.0 (lanl/friendlyNets), a genome-scale metabolic model of Sporocytophaga myxococcoides: 5 reactions and 10 genes.
The model file names no subsystems; reactions are grouped by the subsystem or pathway that their identifiers have in BiGG, VMH, KEGG or MetaCyc, so a group may be only a fragment of its pathway.

1. ammonium-hydroxide:NADP+ oxidoreductase, EC 1.6.6.-, 1.7.1.15, 1.7.1.4
   3 NADH + 5 H+ + Nitrite → 2 H2O + 3 NAD + NH3  (cytosol)
   Genes: (GAL86657.1 or GAL82918.1) and GAL82925.1 and GAL82926.1

2. carbonate hydro-lyase (carbon-dioxide-forming), EC 4.2.1.1
   H+ + H2CO3 ⇌ H2O + CO2  (cytosol)
   Genes: GAL87147.1 or GAL87121.1 or GAL85150.1 or GAL85454.1 or GAL86996.1

3. Nitrite reductase (NAD(P)H), EC 1.7.1.4
   3 NADPH + 5 H+ + Nitrite → 2 H2O + 3 NADP + NH3  (cytosol)
   Genes: GAL82925.1 or GAL82926.1

4. Cyanate C-N-lyase, EC 4.2.1.104
   Cyanate + H+ + H2CO3 ⇌ Carbamate + CO2  (cytosol)
   Genes: GAL85624.1

5. carbamate hydro-lyase, EC 3.5.1.110, 4.2.1.104
   2 H+ + Carbamate → CO2 + NH3  (cytosol)

Subsystem: Nitrogen metabolism